One subsystem of AGORA2 Enterococcus faecalis T21, a genome-scale metabolic model of Enterococcus faecalis T21, version 2.01: 12 reactions and 17 genes.

1. S-adenosylhomocysteine nucleosidase reversible, EC 3.2.2.9
   S-Adenosyl-L-homocysteine + H2O ⇌ Adenine + S-Ribosyl-L-homocysteine  (cytosol)
   Genes: UMW_RS14975 and UMW_RS14975
   MetaNetX MNXR579

2. S-ribosylhomocysteine cleavage enzyme, EC 4.4.1.21
   S-Ribosyl-L-homocysteine → 4,5-dihydroxy-2,3-pentanedione + L-homocysteine  (cytosol)
   Genes: UMW_RS09050
   MetaNetX MNXR4623

3. Cystathionine Beta-Synthase, EC 4.2.1.22
   L-homocysteine + L-serine → L-cystathionine + H2O  (cytosol)
   Genes: 1158669.3.1456_5.peg or 1158669.3.274_8.peg
   Rhea 10115; KEGG R01290; MetaNetX MNXR97019

4. Cystathionine G-Lyase, EC 4.4.1.1
   L-cystathionine + H2O → 2-Oxobutanoate + L-cysteine + Ammonium  (cytosol)
   Genes: UMW_RS04890
   Rhea 14008; KEGG R01001; MetaNetX MNXR97012

5. Cysteine Desulfhydrase, EC 4.4.1.1
   L-cysteine + H2O → Hydrogen sulfide + Ammonium + Pyruvate  (cytosol)
   Genes: UMW_RS04890 or (UMW_RS15975 or UMW_RS17725)
   MetaNetX MNXR82085

6. cysteine synthase, EC 2.5.1.47
   O-Acetyl-L-serine + Hydrogen sulfide → Acetate + L-cysteine + H+  (cytosol)
   Genes: 1158669.3.1456_5.peg or 1158669.3.274_8.peg
   MetaNetX MNXR30965

7. cysteine synthase (Thiosulfate), EC 2.5.1.47
   O-Acetyl-L-serine + Reduced thioredoxin + thiosulfate(2-) ⇌ Acetate + L-cysteine + H+ + Sulfite + Oxidized thioredoxin  (cytosol)
   Genes: UMW_RS10745
   MetaNetX MNXR82091

8. L-methionine-S-oxide reductase, reversible, EC 1.8.4.13, 1.8.4.14
   L-Methionine Sulfoxide + Reduced thioredoxin ⇌ H2O + L-methionine + Oxidized thioredoxin  (cytosol)
   Genes: UMW_RS11220
   MetaNetX MNXR83306

9. Methionine Adenosyltransferase, EC 2.5.1.6
   ATP + H2O + L-methionine → S-Adenosyl-L-methionine + phosphate + Diphosphate  (cytosol)
   Genes: UMW_RS07090
   Rhea 21083; KEGG R00177; MetaNetX MNXR101407

10. cystathionine b-lyase, EC 4.4.1.8
   L-cystathionine + H2O → L-homocysteine + Ammonium + Pyruvate  (cytosol)
   Genes: 1158669.3.2841_18.peg
   MetaNetX MNXR93712

11. Serine acetyltransferase (EC 2.3.1.30)
   Acetyl-CoA + L-serine → O-Acetyl-L-serine + CoA  (cytosol)
   Genes: 1158669.3.1075_3.peg or 1158669.3.95_1.peg
   MetaNetX MNXR4808

12. L-Serine Ammonia-Lyase Ec:4.3.1.17
   L-serine → Ammonium + Pyruvate  (cytosol)
   Genes: (UMW_RS04130 or UMW_RS15100) and (UMW_RS15095 or UMW_RS04125)
   MetaNetX MNXR84190

Subsystem: Methionine and cysteine metabolism